One subsystem of Latilactobacillus_sakei_ELA214064__testmultiplegenomes_RAST_fbamodel_SEED_model (TheMEMOLab/SalmonMicrobialGenomeAtlas_SMGA), a genome-scale metabolic model of Latilactobacillus sakei: 12 reactions and 15 genes.
The model file names no subsystems; reactions are grouped by the subsystem or pathway that their identifiers have in BiGG, VMH, KEGG or MetaCyc, so a group may be only a fragment of its pathway.

- Neu5Ac <=> Pyruvate + N-Acetyl-D-mannosamine in the cytosol_0. N Acetylneuraminate pyruvate lyase N acetyl D mannosamine forming (EC 2.7.1.59, 4.1.3.3, 4.2.1.66), encoded by Latilactobacillus_sakei_ELA214064__testmultiplegenomes.RAST.CDS.1208.
- ATP + N-Acetyl-D-mannosamine => ADP + H+ + N-Acetylmannosamine 6-phosphate in the cytosol_0. ATP:N-acyl-D-mannosamine 6-phosphotransferase (EC 2.7.1.60), encoded by Latilactobacillus_sakei_ELA214064__testmultiplegenomes.RAST.CDS.1205 or Latilactobacillus_sakei_ELA214064__testmultiplegenomes.RAST.CDS.1546 or Latilactobacillus_sakei_ELA214064__testmultiplegenomes.RAST.CDS.1219 or Latilactobacillus_sakei_ELA214064__testmultiplegenomes.RAST.CDS.814.
- N-Acetyl-D-glucosamine 6-phosphate <=> N-Acetylmannosamine 6-phosphate in the cytosol_0. N-Acetyl-D-glucosamine 6-phosphate 2-epimerase (EC 5.1.3.9), encoded by Latilactobacillus_sakei_ELA214064__testmultiplegenomes.RAST.CDS.1207.
- H2O + N-Acetyl-D-glucosamine 6-phosphate <=> Acetate + D-Glucosamine phosphate in the cytosol_0. N-Acetyl-D-glucosamine-6-phosphate amidohydrolase (EC 3.5.1.25), encoded by Latilactobacillus_sakei_ELA214064__testmultiplegenomes.RAST.CDS.28.
- H2O + D-Glucosamine phosphate => NH3 + D-fructose-6-phosphate in the cytosol_0. D glucosamine 6 phosphate aminohydrolase ketol isomerizing (EC 3.5.99.6), encoded by Latilactobacillus_sakei_ELA214064__testmultiplegenomes.RAST.CDS.1275.
- D-Glucosamine1-phosphate <=> D-Glucosamine phosphate in the cytosol_0. D-Glucosamine 1-phosphate 1,6-phosphomutase (EC 5.4.2.10), encoded by Latilactobacillus_sakei_ELA214064__testmultiplegenomes.RAST.CDS.1619 or Latilactobacillus_sakei_ELA214064__testmultiplegenomes.RAST.CDS.262.
- NADP + UDP-MurNAc <=> NADPH + H+ + UDP-N-acetylglucosamine enolpyruvate in the cytosol_0. UDP-N-acetylmuramate:NADP+ oxidoreductase (EC 1.1.1.158, 1.3.1.98), encoded by Latilactobacillus_sakei_ELA214064__testmultiplegenomes.RAST.CDS.282.
- Acetyl-CoA + D-Glucosamine1-phosphate => CoA + H+ + N-Acetyl-D-glucosamine1-phosphate in the cytosol_0. Acetyl-CoA:D-glucosamine-1-phosphate N-acetyltransferase (EC 2.3.1.157), encoded by Latilactobacillus_sakei_ELA214064__testmultiplegenomes.RAST.CDS.1200 and Latilactobacillus_sakei_ELA214064__testmultiplegenomes.RAST.CDS.1200.
- UTP + N-Acetyl-D-glucosamine1-phosphate => PPi + UDP-N-acetylglucosamine in the cytosol_0. UTP:N-acetyl-alpha-D-glucosamine-1-phosphate uridylyltransferase (EC 2.7.7.23), encoded by Latilactobacillus_sakei_ELA214064__testmultiplegenomes.RAST.CDS.1200 and Latilactobacillus_sakei_ELA214064__testmultiplegenomes.RAST.CDS.1200.
- H2O + UDP-N-acetylglucosamine => UDP + N-Acetyl-D-mannosamine in the cytosol_0. UDP-N-acetyl-D-glucosamine 2-epimerase (EC 3.2.1.183, 5.1.3.14), encoded by Latilactobacillus_sakei_ELA214064__testmultiplegenomes.RAST.CDS.94.
- UDP-N-acetylglucosamine <=> UDP-N-acetyl-D-mannosamine in the cytosol_0. UDP-N-acetyl-D-glucosamine 2-epimerase (EC 5.1.3.14), encoded by Latilactobacillus_sakei_ELA214064__testmultiplegenomes.RAST.CDS.94.
- UDP-N-acetylglucosamine + Phosphoenolpyruvate => Phosphate + UDP-N-acetylglucosamine enolpyruvate in the cytosol_0. Phosphoenolpyruvate UDP N acetyl D glucosamine 1 carboxyvinyl transferase (EC 2.5.1.7), encoded by Latilactobacillus_sakei_ELA214064__testmultiplegenomes.RAST.CDS.488 or Latilactobacillus_sakei_ELA214064__testmultiplegenomes.RAST.CDS.1221.

Subsystem: Amino sugar and nucleotide sugar metabolism